One subsystem of AGORA2 Bifidobacterium animalis subsp lactis BS 01, a genome-scale metabolic model of Bifidobacterium animalis subsp lactis BS 01, version 2.01: 4 reactions and 4 genes.

- ATP + Biotin + H+ → Biotinyl-5-AMP + Diphosphate in the cytosol. Biotin-[Acetyl Coenzyme A-Carboxylase] Ligase (EC 6.2.1.11, 6.3.4.10, 6.3.4.11, 6.3.4.15, 6.3.4.9), encoded by WP_004268954.1. Rhea 31118; KEGG R01074; MetaNetX MNXR96208.
- Biotinyl-5-AMP + Diphosphate → ATP + Biotin + H+ in the cytosol. biotin-[acetyl-CoA-carboxylase] ligase, irreversible (EC 6.2.1.11, 6.3.4.9, 6.3.4.10, 6.3.4.11, 6.3.4.15), encoded by WP_004268954.1. MetaNetX MNXR934.
- Apocarboxylase (Lys residue) + Biotinyl-5-AMP → AMP + Holocarboxylase (biotin covalent bound to Lys residue of apoC) + H+ in the cytosol. Holocarboxylase Synthestase (Biotin Protein Ligase), encoded by WP_004268954.1. MetaNetX MNXR96332.
- Holocarboxylase (biotin covalent bound to Lys residue of apoC) + ATP + Bicarbonate → ADP + Carboxybiotin-carboxyl-carrier protein + H+ + phosphate in the cytosol. biotin-carboxyl-carrier-protein:carbon-dioxide ligase (ADP-forming), encoded by unknown genes and (FEM_RS01780 or FEM_RS00915) and (FEM_RS00915 or FEM_RS01780)) or WP_004218841.1.

Genes: WP_004268954.1, FEM_RS01780, FEM_RS00915, WP_004218841.1

Subsystem: Biotin metabolism